Path2Models BMID000000142734: Biosynthesis of ansamycins
Organism: alpha proteobacterium HIMB5
1 reaction and 1 gene.
The model assigns no subsystems; reactions are grouped by the KEGG pathway of their KEGG reaction, so a group may be only a fragment of its pathway. Arrows are two-way because the pipeline did not curate directions.

- sedoheptulose 7-phosphate(2-) + 1-deoxy-1-imino-D-erythrose 4-phosphate <=> 3-amino-3-deoxy-D-fructose 6-phosphate + D-ribose 5-phosphate in the intracellular. sedoheptulose-7-phosphate:D-glyceraldehyde-3-phosphate glycolaldehydetransferase (EC 2.2.1.-, 2.2.1.1), encoded by HIMB5_00010710.